Pathway: Lipopolysaccharide biosynthesis - Riemerella anatipestifer CH3
KEGG pathway rat00540
Organism: Riemerella anatipestifer CH3 (Prokaryotes > Bacteria > Bacteroidota > Riemerella)
Derived from the reference map by orthology, which does not show that the pathway is active here.
Class: Metabolism > Glycan biosynthesis and metabolism

[KDO2-lipid A biosynthesis, Raetz pathway, LpxL-LpxM type (module M00060, partly present)]
1. UDP-N-acetyl-alpha-D-glucosamine => UDP-3-O-(3-hydroxytetradecanoyl)-N-acetylglucosamine. (3R)-3-Hydroxytetradecanoyl-[acyl-carrier protein] + UDP-N-acetyl-alpha-D-glucosamine <=> Acyl-carrier protein + UDP-3-O-(3-hydroxytetradecanoyl)-N-acetylglucosamine (R04567, EC 2.3.1.129). Catalysed by UDP-N-acetylglucosamine acyltransferase: M949_1752.
2. UDP-3-O-(3-hydroxytetradecanoyl)-N-acetylglucosamine => UDP-3-O-(3-hydroxytetradecanoyl)-D-glucosamine. UDP-3-O-(3-hydroxytetradecanoyl)-N-acetylglucosamine + H2O <=> UDP-3-O-(3-hydroxytetradecanoyl)-D-glucosamine + Acetate (R04587, EC 3.5.1.108). Catalysed by UDP-3-O-[3-hydroxymyristoyl] N-acetylglucosamine deacetylase / 3-hydroxyacyl-[acyl-carrier-protein] dehydratase: M949_1751.
3. UDP-3-O-(3-hydroxytetradecanoyl)-D-glucosamine => UDP-2,3-bis(3-hydroxytetradecanoyl)glucosamine. UDP-3-O-(3-hydroxytetradecanoyl)-D-glucosamine + (3R)-3-Hydroxytetradecanoyl-[acyl-carrier protein] <=> UDP-2,3-bis(3-hydroxytetradecanoyl)glucosamine + Acyl-carrier protein (R04550, EC 2.3.1.191). Catalysed by UDP-3-O-[3-hydroxymyristoyl] glucosamine N-acyltransferase: M949_1750, M949_1754.
4. UDP-2,3-bis(3-hydroxytetradecanoyl)glucosamine => Lipid X. UDP-2,3-bis(3-hydroxytetradecanoyl)glucosamine + H2O <=> UMP + Lipid X (R04549, EC 3.6.1.54). Catalysed by UDP-2,3-diacylglucosamine hydrolase: M949_1504.
5. UDP-2,3-bis(3-hydroxytetradecanoyl)glucosamine + Lipid X => Lipid A disaccharide. UDP-2,3-bis(3-hydroxytetradecanoyl)glucosamine + Lipid X <=> UDP + Lipid A disaccharide (R04606, EC 2.4.1.182). Catalysed by lipid-A-disaccharide synthase: M949_1628.
6. Lipid A disaccharide => 2,3,2'3'-Tetrakis(3-hydroxytetradecanoyl)-D-glucosaminyl-1,6-beta-D-glucosamine 1,4'-bisphosphate. ATP + Lipid A disaccharide <=> ADP + 2,3,2'3'-Tetrakis(3-hydroxytetradecanoyl)-D-glucosaminyl-1,6-beta-D-glucosamine 1,4'-bisphosphate (R04657, EC 2.7.1.130). Catalysed by tetraacyldisaccharide 4'-kinase: M949_1701.
7. 2,3,2'3'-Tetrakis(3-hydroxytetradecanoyl)-D-glucosaminyl-1,6-beta-D-glucosamine 1,4'-bisphosphate => 3-Deoxy-D-manno-octulosonyl-lipid IV(A). 2,3,2'3'-Tetrakis(3-hydroxytetradecanoyl)-D-glucosaminyl-1,6-beta-D-glucosamine 1,4'-bisphosphate + CMP-3-deoxy-D-manno-octulosonate <=> 3-Deoxy-D-manno-octulosonyl-lipid IV(A) + CMP (R04658, EC 2.4.99.12). Catalysed by 3-deoxy-D-manno-octulosonic-acid transferase: M949_0977.
8. 3-Deoxy-D-manno-octulosonyl-lipid IV(A) => KDO2-lipid IVA. 3-Deoxy-D-manno-octulosonyl-lipid IV(A) + CMP-3-deoxy-D-manno-octulosonate <=> KDO2-lipid IVA + CMP (R05074, EC 2.4.99.13). Catalysed by 3-deoxy-D-manno-octulosonic-acid transferase: M949_0977.
9. KDO2-lipid IVA => Lauroyl-KDO2-lipid IV(A). Dodecanoyl-[acyl-carrier protein] + KDO2-lipid IVA <=> Lauroyl-KDO2-lipid IV(A) + Acyl-carrier protein (R05146, EC 2.3.1.241). Catalysed by Kdo2-lipid IVA lauroyltransferase/acyltransferase: M949_2107.
10. Lauroyl-KDO2-lipid IV(A) => KDO2-lipid A. Reaction R05075. No gene is listed for this step.

[Further reactions]
1-Dephospho-KDO2-lipid A => 1-PEtN-KDO2-lipid A. Phosphatidylethanolamine + 1-Dephospho-KDO2-lipid A <=> Diacylglycerol + 1-PEtN-KDO2-lipid A (R12202, EC 2.7.8.43). Catalysed by lipid A ethanolaminephosphotransferase: M949_0382.
KDO2-lipid A => KDO2-lipid A 1-(2-aminoethyl diphosphate). Phosphatidylethanolamine + KDO2-lipid A <=> Diacylglycerol + KDO2-lipid A 1-(2-aminoethyl diphosphate) (R11555, EC 2.7.8.43). Catalysed by lipid A ethanolaminephosphotransferase: M949_0382.
KDO2-lipid A 1-(2-aminoethyl diphosphate) => KDO2-lipid A 1,4'-bis(2-aminoethyl diphosphate). Phosphatidylethanolamine + KDO2-lipid A 1-(2-aminoethyl diphosphate) <=> Diacylglycerol + KDO2-lipid A 1,4'-bis(2-aminoethyl diphosphate) (R11557, EC 2.7.8.43). Catalysed by lipid A ethanolaminephosphotransferase: M949_0382.
D-Arabinose 5-phosphate => 3-Deoxy-D-manno-octulosonate 8-phosphate. 3-Deoxy-D-manno-octulosonate 8-phosphate + Orthophosphate <=> Phosphoenolpyruvate + D-Arabinose 5-phosphate + H2O (R03254, EC 2.5.1.55). Catalysed by 2-dehydro-3-deoxyphosphooctonate aldolase (KDO 8-P synthase): M949_0371.
3-Deoxy-D-manno-octulosonate 8-phosphate => 3-Deoxy-D-manno-octulosonate. 3-Deoxy-D-manno-octulosonate 8-phosphate + H2O <=> 3-Deoxy-D-manno-octulosonate + Orthophosphate (R03350, EC 3.1.3.45). Catalysed by 3-deoxy-D-manno-octulosonate 8-phosphate phosphatase (KDO 8-P phosphatase): M949_1431.
3-Deoxy-D-manno-octulosonate => CMP-3-deoxy-D-manno-octulosonate. CTP + 3-Deoxy-D-manno-octulosonate <=> Diphosphate + CMP-3-deoxy-D-manno-octulosonate (R03351, EC 2.7.7.38). Catalysed by 3-deoxy-manno-octulosonate cytidylyltransferase (CMP-KDO synthetase): M949_1681.
Octadecanoyl-[acyl-carrier protein] + H. pylori KDO2-lipid IVA <=> Stearoyl-KDO2-lipid IVA + Acyl-carrier protein (R12193, EC 2.3.1.-). Catalysed by Kdo2-lipid IVA lauroyltransferase/acyltransferase: M949_2107.
D-Arabinose 5-phosphate <=> D-Ribulose 5-phosphate (R01530, EC 5.3.1.13). Catalysed by arabinose-5-phosphate isomerase: M949_0231.
3-Deoxy-D-manno-octulosonyl-lipid IV(A) + CMP-3-deoxy-D-manno-octulosonate <=> Di[3-deoxy-D-manno-octulosonyl]-lipid IV(A) + CMP (R06285, EC 2.4.99.13). Catalysed by 3-deoxy-D-manno-octulosonic-acid transferase: M949_0977.
